One subsystem of iNaus (maureencarey/paradigm), a genome-scale metabolic model of an organism or community that the file does not name: 7 reactions and 4 genes.
The model file names no subsystems; reactions are grouped by the subsystem or pathway that their identifiers have in BiGG, VMH, KEGG or MetaCyc, so a group may be only a fragment of its pathway.

- ATP + H+ + Sulfate -> Adenosine 5'-phosphosulfate + Diphosphate in the cytoplasm. Sulfate adenylyltransferase (EC 2.7.7.4), no gene assigned.
- AMP + H2O + H+ -> IMP + Ammonium in the cytoplasm. Adenosine monophosphate deaminase (EC 3.5.4.6, 3.5.4.17), no gene assigned.
- ATP + DIDP; 2'-deoxyinosine-5'-diphosphate(3-) -> ADP + DITP(4-) in the cytoplasm. Nucleoside-diphosphate kinase (ATP dIDP) (EC 2.7.4.6), no gene assigned.
- H2O + IDP -> H+ + IMP + Phosphate in the cytoplasm. IDP-apyrase (EC 3.6.1.64, 3.6.1.6, 3.6.1.5), no gene assigned.
- H2O + 3'-Phosphoadenylyl sulfate -> Adenosine 5'-phosphosulfate + Phosphate in the cytoplasm. 3'-Phospho-5'-adenylyl sulfate 3'-phosphohydrolase (EC 3.1.3.7), encoded by NERG_00428.
- H2O + IDP -> H+ + IMP + Phosphate in the extracellular. Nucleoside-diphosphatase (IDP), extracellular (EC 3.6.1.64, 3.6.1.6, 3.6.1.5), encoded by NERG_00886 or NERG_00937.
- P1,P3-Bis(5'-adenosyl) triphosphate + H2O -> ADP + AMP + 2 H+ in the cytoplasm. Dinucleosidetriphosphatase (EC 3.6.1.29), encoded by NERG_01263.

Genes: NERG_00428, NERG_00886, NERG_00937, NERG_01263

Subsystem: Nucleotides